Cardiolipin Biosynthesis CL(20:4(5Z,8Z,11Z,14Z)/16:0/22:5(7Z,10Z,13Z,16Z,19Z)/20:4(5Z,8Z,11Z,14Z)) (SMP0095062, PW096083)

Organism: Rattus norvegicus
Category: Metabolic

Description:
Cardiolipin (CL) is an important component of the inner mitochondrial membrane where it constitutes about 20% of the total lipid composition. It is essential for the optimal function of numerous enzymes that are involved in mitochondrial energy metabolism (Wikipedia). Cardiolipin biosynthesis occurs mainly in the mitochondria, but there also exists an alternative synthesis route for CDP-diacylglycerol that takes place in the endoplasmic reticulum. This second route may supplement this pathway. All membrane-localized enzymes are coloured dark green in the image. First, dihydroxyacetone phosphate (or glycerone phosphate) from glycolysis is used by the cytosolic enzyme glycerol-3-phosphate dehydrogenase [NAD(+)] to synthesize sn-glycerol 3-phosphate. Second, the mitochondrial outer membrane enzyme glycerol-3-phosphate acyltransferase esterifies an acyl-group to the sn-1 position of sn-glycerol 3-phosphate to form 1-acyl-sn-glycerol 3-phosphate (lysophosphatidic acid or LPA). Third, the enzyme 1-acyl-sn-glycerol-3-phosphate acyltransferase converts LPA into phosphatidic acid (PA or 1,2-diacyl-sn-glycerol 3-phosphate) by esterifying an acyl-group to the sn-2 position of the glycerol backbone. PA is then transferred to the inner mitochondrial membrane to continue cardiolipin synthesis. Fourth, magnesium-dependent phosphatidate cytidylyltransferase catalyzes the conversion of PA into CDP-diacylglycerol. Fifth, CDP-diacylglycerol--glycerol-3-phosphate 3-phosphatidyltransferase synthesizes phosphatidylglycerophosphate (PGP). Sixth, phosphatidylglycerophosphatase and protein-tyrosine phosphatase dephosphorylates PGP to form phosphatidylglycerol (PG). Last, cardiolipin synthase catalyzes the synthesis of cardiolipin by transferring a phosphatidyl group from a second CDP-diacylglycerol to PG. It requires a divalent metal cation cofactor.

Proteins:
Phosphatidate cytidylyltransferase (Cds2, G3V8W2); Phosphatidylglycerophosphatase and protein-tyrosine phosphatase 1 (Ptpmt1, G3V7B6); CDP-diacylglycerol--glycerol-3-phosphate 3-phosphatidyltransferase (Pgs1, D4A5W8); Cardiolipin synthase (CMP-forming) (Crls1, Q5U2V5); Glycerol-3-phosphate dehydrogenase [NAD(+)] (Gpd1l, D3ZAP9); Glycerol-3-phosphate acyltransferase 2, mitochondrial (Gpat2, D3ZI76); 1-acylglycerol-3-phosphate O-acyltransferase 1

Metabolites:
Arachidonyl-CoA; CDP-DG(20:4(5Z,8Z,11Z,14Z)/16:0); CDP-DG(22:5(7Z,10Z,13Z,16Z,19Z)/20:4(5Z,8Z,11Z,14Z)); CL(20:4(5Z,8Z,11Z,14Z)/16:0/22:5(7Z,10Z,13Z,16Z,19Z)/20:4(5Z,8Z,11Z,14Z)); Coenzyme A; Cytidine monophosphate; Cytidine triphosphate; Dihydroxyacetone phosphate; Glycerol 3-phosphate; Hydrogen Ion; LPA(20:4(5Z,8Z,11Z,14Z)/0:0); NAD; NADH; PA(20:4(5Z,8Z,11Z,14Z)/16:0); PG(20:4(5Z,8Z,11Z,14Z)/16:0); PGP(20:4(5Z,8Z,11Z,14Z)/16:0); Palmityl-CoA; Phosphate; Pyrophosphate; Water

Reactions:
1. NADH + Dihydroxyacetone phosphate + Hydrogen Ion => NAD + Glycerol 3-phosphate; enzyme: Glycerol-3-phosphate dehydrogenase [NAD(+)], cytoplasmic (Gpd1l)
2. Arachidonyl-CoA + Glycerol 3-phosphate => Coenzyme A + LPA(20:4(5Z,8Z,11Z,14Z)/0:0); enzyme: Glycerol-3-phosphate acyltransferase 2, mitochondrial (Gpat2)
3. LPA(20:4(5Z,8Z,11Z,14Z)/0:0) + Palmityl-CoA => Coenzyme A + PA(20:4(5Z,8Z,11Z,14Z)/16:0); enzyme: 1-acylglycerol-3-phosphate O-acyltransferase 1
4. Transport: PA(20:4(5Z,8Z,11Z,14Z)/16:0) [Mitochondrial Outer Membrane] => PA(20:4(5Z,8Z,11Z,14Z)/16:0) [Mitochondrial Inner Membrane]
5. Cytidine triphosphate + PA(20:4(5Z,8Z,11Z,14Z)/16:0) => Pyrophosphate + CDP-DG(20:4(5Z,8Z,11Z,14Z)/16:0); enzyme: Phosphatidate cytidylyltransferase (Cds2); EC 2.7.7.41
6. Glycerol 3-phosphate + CDP-DG(20:4(5Z,8Z,11Z,14Z)/16:0) => Cytidine monophosphate + PGP(20:4(5Z,8Z,11Z,14Z)/16:0); enzyme: CDP-diacylglycerol--glycerol-3-phosphate 3-phosphatidyltransferase (Pgs1); EC 2.7.8.5
7. Water + PGP(20:4(5Z,8Z,11Z,14Z)/16:0) => PG(20:4(5Z,8Z,11Z,14Z)/16:0) + Phosphate; enzyme: Phosphatidylglycerophosphatase and protein-tyrosine phosphatase 1 (Ptpmt1)
8. CDP-DG(22:5(7Z,10Z,13Z,16Z,19Z)/20:4(5Z,8Z,11Z,14Z)) + PG(20:4(5Z,8Z,11Z,14Z)/16:0) => Cytidine monophosphate + CL(20:4(5Z,8Z,11Z,14Z)/16:0/22:5(7Z,10Z,13Z,16Z,19Z)/20:4(5Z,8Z,11Z,14Z)); enzyme: Cardiolipin synthase (CMP-forming) (Crls1)

Linked pathways:
Glycolysis via Dihydroxyacetone phosphate